One subsystem of Lactobacillus salivarius strain KLF002 (Tjmoutinho/Lactobacillus), a genome-scale metabolic model of Ligilactobacillus salivarius: 4 reactions and 4 genes.
The model file names no subsystems; reactions are grouped by the subsystem or pathway that their identifiers have in BiGG, VMH, KEGG or MetaCyc, so a group may be only a fragment of its pathway.

1. N-Formyl-L-aspartate amidohydrolase, EC 3.5.1.15, 3.5.1.8
   H2O + N-Formyl-L-aspartate <-> L-Aspartate + Formate  (cytosol)
   Genes: 1624__SBML_DOTVSBML_DOT__peg_._1379

2. N-Formimino-L-glutamate formiminohydrolase, EC 3.5.3.8
   L-Glutamate + Formamide -> H2O + N-Formimino-L-glutamate  (cytosol)
   Genes: 1624__SBML_DOTVSBML_DOT__peg_._1477

3. 5-Formiminotetrahydrofolate:L-glutamate N-formiminotransferase, EC 2.1.2.5
   L-Glutamate + 5-Formiminotetrahydrofolate <-> Tetrahydrofolate + N-Formimino-L-glutamate  (cytosol)
   Genes: 1624__SBML_DOTVSBML_DOT__peg_._1413

4. D-erythro-1-(Imidazol-4-yl)glycerol 3-phosphate hydro-lyase, EC 4.2.1.19
   D-erythro-imidazol-glycerol-phosphate -> H2O + imidazole acetol-phosphate  (cytosol)
   Genes: 1624__SBML_DOTVSBML_DOT__peg_._1342

Subsystem: Histidine metabolism